ecModel_batch (SysBioChalmers/EnzymeConstrained_humanModels): Nitrogen metabolism
Organism: Homo sapiens
10 reactions and 4 genes.

1. (arm)
   CO2 + H2O => pmet_HMR_5407  (extracellular)
   Genes: CA2 or NAE1 or CA5B or CA13

2. (No1)
   pmet_HMR_5407 + 6.6138e-11 prot_P00918 => carbonate  (extracellular)
   Genes: CA2

3. (reversible) (arm)
   carbonate => pmet_HMR_5407_REV  (extracellular)
   Genes: CA2 or NAE1 or CA5B or CA13

4. (reversible) (No1)
   6.6138e-11 prot_P00918 + pmet_HMR_5407_REV => CO2 + H2O  (extracellular)
   Genes: CA2

5. (reversible) (No2)
   6.6138e-11 prot_Q13564 + pmet_HMR_5407_REV => CO2 + H2O  (extracellular)
   Genes: NAE1

6. (reversible) (No3)
   6.6138e-11 prot_Q9Y2D0 + pmet_HMR_5407_REV => CO2 + H2O  (extracellular)
   Genes: CA5B

7. (reversible) (No4)
   6.6138e-11 prot_Q8N1Q1 + pmet_HMR_5407_REV => CO2 + H2O  (extracellular)
   Genes: CA13

8. (No2)
   pmet_HMR_5407 + 6.6138e-11 prot_Q13564 => carbonate  (extracellular)
   Genes: NAE1

9. (No3)
   6.6138e-11 prot_Q9Y2D0 + pmet_HMR_5407 => carbonate  (extracellular)
   Genes: CA5B

10. (No4)
   pmet_HMR_5407 + 6.6138e-11 prot_Q8N1Q1 => carbonate  (extracellular)
   Genes: CA13